# Cardiolipin Biosynthesis CL(20:4(5Z,8Z,11Z,14Z)/18:1(9Z)/18:2(9Z,12Z)/14:0) (SMP0240953)

Organism: Homo sapiens
Category: Metabolite Pathway / Metabolic

## Summary
Cardiolipin (CL) is an important component of the inner mitochondrial membrane where it constitutes about 20% of the total lipid composition. It is essential for the optimal function of numerous enzymes that are involved in mitochondrial energy metabolism (Wikipedia). Cardiolipin biosynthesis occurs mainly in the mitochondria, but there also exists an alternative synthesis route for CDP-diacylglycerol that takes place in the endoplasmic reticulum. This second route may supplement this pathway. All membrane-localized enzymes are coloured dark green in the image. First, dihydroxyacetone phosphate (or glycerone phosphate) from glycolysis is used by the cytosolic enzyme glycerol-3-phosphate dehydrogenase [NAD(+)] to synthesize sn-glycerol 3-phosphate. Second, the mitochondrial outer membrane enzyme glycerol-3-phosphate acyltransferase esterifies an acyl-group to the sn-1 position of sn-glycerol 3-phosphate to form 1-acyl-sn-glycerol 3-phosphate (lysophosphatidic acid or LPA). Third, the enzyme 1-acyl-sn-glycerol-3-phosphate acyltransferase converts LPA into phosphatidic acid (PA or 1,2-diacyl-sn-glycerol 3-phosphate) by esterifying an acyl-group to the sn-2 position of the glycerol backbone. PA is then transferred to the inner mitochondrial membrane to continue cardiolipin synthesis. Fourth, magnesium-dependent phosphatidate cytidylyltransferase catalyzes the conversion of PA into CDP-diacylglycerol. Fifth, CDP-diacylglycerol--glycerol-3-phosphate 3-phosphatidyltransferase synthesizes phosphatidylglycerophosphate (PGP). Sixth, phosphatidylglycerophosphatase and protein-tyrosine phosphatase dephosphorylates PGP to form phosphatidylglycerol (PG). Last, cardiolipin synthase catalyzes the synthesis of cardiolipin by transferring a phosphatidyl group from a second CDP-diacylglycerol to PG. It requires a divalent metal cation cofactor.

## Reactions among these elements
1. Dihydroxyacetone phosphate + NADH => Glycerol 3-phosphate + NAD; catalyst: Glycerol-3-phosphate dehydrogenase [NAD(+)], cytoplasmic (GPD1)
2. Arachidonyl-CoA + Glycerol 3-phosphate => Coenzyme A + LysoPA(20:4(5Z,8Z,11Z,14Z)/0:0); catalyst: Glycerol-3-phosphate acyltransferase (GPAM)
3. LysoPA(20:4(5Z,8Z,11Z,14Z)/0:0) + Oleoyl-CoA => PA(20:4(5Z,8Z,11Z,14Z)/18:1(9Z)) + Coenzyme A; catalyst: 1-Acyl-sn-glycerol-3-phosphate acyltransferase epsilon (AGPAT5)
4. Cytidine triphosphate + PA(20:4(5Z,8Z,11Z,14Z)/18:1(9Z)) => Pyrophosphate + CDP-DG(20:4(5Z,8Z,11Z,14Z)/18:1(9Z)); catalyst: Phosphatidate cytidylyltransferase 2 (CDS2)
5. CDP-DG(20:4(5Z,8Z,11Z,14Z)/18:1(9Z)) + Glycerol 3-phosphate => PGP(20:4(5Z,8Z,11Z,14Z)/18:1(9Z)) + Cytidine monophosphate; catalyst: CDP-diacylglycerol--glycerol-3-phosphate 3-phosphatidyltransferase, mitochondrial (PGS1)

## Proteins
Glycerol-3-phosphate dehydrogenase [NAD(+)], cytoplasmic (GPD1, P21695); 1-Acyl-sn-glycerol-3-phosphate acyltransferase epsilon (AGPAT5, Q9NUQ2); Phosphatidate cytidylyltransferase 2 (CDS2, O95674); CDP-diacylglycerol--glycerol-3-phosphate 3-phosphatidyltransferase, mitochondrial (PGS1, Q32NB8); Phosphatidylglycerophosphatase and protein-tyrosine phosphatase 1 (PTPMT1, Q8WUK0); Cardiolipin synthase (CRLS1, Q9UJA2); Glycerol-3-phosphate acyltransferase

## Genes in the diagram
GPAM

## Metabolites
Arachidonyl-CoA; CDP-DG(20:4(5Z,8Z,11Z,14Z)/18:1(9Z)); Coenzyme A; Cytidine monophosphate; Cytidine triphosphate; Dihydroxyacetone phosphate; Glycerol 3-phosphate; Hydrogen Ion; LysoPA(20:4(5Z,8Z,11Z,14Z)/0:0); NAD; NADH; Oleoyl-CoA; PA(20:4(5Z,8Z,11Z,14Z)/18:1(9Z)); PG(16:0/16:0); PGP(20:4(5Z,8Z,11Z,14Z)/18:1(9Z)); Phosphate; Pyrophosphate; Water

## References
PMID 16678169, PMID 21173190, PMID 22409430, PMID 16460752, PMID 24549054, PMID 7772607, PMID 14702039, PMID 17974005